Phenylalanine metabolism in Salmonella enterica subsp enterica serovar Enteritidis str 8b 1
Subsystem of AGORA2 Salmonella enterica subsp enterica serovar Enteritidis str 8b 1, a genome-scale metabolic model of Salmonella enterica subsp enterica serovar Enteritidis str 8b 1, version 2.01. It holds 20 reactions and 33 genes.

1. 3-deoxy-D-arabino-heptulosonate 7-phosphate synthetase, EC 4.1.2.15
   D-Erythrose 4-phosphate + H2O + Phosphoenolpyruvate → 2-Dehydro-3-deoxy-D-arabino-heptonate 7-phosphate + phosphate  (cytosol)
   Genes: unknown gene and (SEEE8B1_RS44595 or SEEE8B1_RS32915 or SEEE8B1_RS33830) and unknown gene

2. 3-dehydroquinate synthase, EC 4.2.3.4
   2-Dehydro-3-deoxy-D-arabino-heptonate 7-phosphate → 3-Dehydroquinate + phosphate  (cytosol)
   Genes: WP_000439826.1 or SEEE8B1_RS28980

3. 3-dehydroquinate dehydratase, irreversible, EC 4.2.1.10
   3-Dehydroquinate → 3-Dehydroshikimate + H2O  (cytosol)
   Genes: SEEE8B1_RS44545

4. shikimate dehydrogenase, EC 1.1.1.25
   3-Dehydroshikimate + H+ + NADPH ⇌ NADP+ + Shikimate  (cytosol)
   Genes: SEEE8B1_RS43435 or SEEE8B1_RS44540 or WP_000166716.1 or SEEE8B1_RS25555 or WP_000451194.1 or WP_000383488.1

5. shikimate:NAD+ 3-oxidoreductase
   NAD+ + Shikimate ⇌ 3-Dehydroshikimate + H+ + NADH  (cytosol)
   Genes: WP_000383488.1

6. shikimate kinase, EC 2.7.1.71
   ATP + Shikimate → ADP + H+ + Shikimate 5-phosphate  (cytosol)
   Genes: 930769.3.1319_3.peg or 930769.3.976_1.peg

7. 3-phosphoshikimate 1-carboxyvinyltransferase, EC 2.5.1.19
   Phosphoenolpyruvate + Shikimate 5-phosphate ⇌ 5-O-(1-Carboxyvinyl)-3-phosphoshikimate + phosphate  (cytosol)
   Genes: 930769.3.3728_6.peg

8. chorismate synthase, EC 4.2.3.5
   5-O-(1-Carboxyvinyl)-3-phosphoshikimate → chorismate + phosphate  (cytosol)
   Genes: 930769.3.1863.peg

9. chorismate mutase, EC 5.4.99.5
   chorismate → Prephenate  (cytosol)
   Genes: 930769.3.2006_10_13.peg or 930769.3.2008_10_23.peg

10. L-arogenate aminotransferase
   L-Arogenate + 2-Oxoglutarate ⇌ L-glutamate + Prephenate  (cytosol)
   Genes: WP_000581213.1 or SEEE8B1_RS36595

11. Phenylalanine Transaminase, EC 2.6.1.1, 2.6.1.42, 2.6.1.5, 2.6.1.57, 2.6.1.58, 2.6.1.9
   2-Oxoglutarate + L-phenylalanine ⇌ L-glutamate + keto-phenylpyruvate  (cytosol)
   Genes: 930769.3.2118_21.peg or 930769.3.307_16.peg or 930769.3.3264_21.peg or 930769.3.3708_21.peg or 930769.3.4103_21.peg or 930769.3.4657_20.peg or 930769.3.927_21.peg

12. L-arogenate:2-oxoglutarate aminotransferase, EC 2.6.1.57
   L-Arogenate + Oxaloacetate ⇌ L-aspartate + Prephenate  (cytosol)
   Genes: 930769.3.2118_21.peg or 930769.3.307_16.peg or 930769.3.3264_21.peg or 930769.3.3708_21.peg or 930769.3.4103_21.peg or 930769.3.4657_20.peg or 930769.3.927_21.peg

13. prephenate dehydratase, EC 4.2.1.51
   H+ + Prephenate → CO2 + H2O + keto-phenylpyruvate  (cytosol)
   Genes: 930769.3.2006_10_13.peg

14. L-quinate:NADP+ 3-oxidoreductase
   NADP+ + Quinate ⇌ 3-Dehydroquinate + H+ + NADPH  (cytosol)
   Genes: WP_000383488.1

15. Quinate:NAD+ 5-oxidoreductase
   NAD+ + Quinate ⇌ 3-Dehydroquinate + H+ + NADH  (cytosol)
   Genes: WP_000383488.1

16. 2-hydroxy-6-ketonona-2,4-dienedioic acid hydrolase, EC 3.7.1.-
   H2O + 2-Hydroxy-6-oxonona-2,4-diene-1,9-dioate → H+ + 2-Oxopent-4-enoate + Succinate  (cytosol)
   Genes: SEEE8B1_RS46000

17. 2-hydroxy-6-ketononotrienedioate hydrolase, EC 3.7.1.14
   H2O + 2-hydroxy-6-ketononatrienedioate → Fumarate + H+ + 2-Oxopent-4-enoate  (cytosol)
   Genes: SEEE8B1_RS46000

18. L-Phenylalanine Carboxy-Lyase, EC 4.1.1.28, 4.1.1.53
   H+ + L-phenylalanine → CO2 + 2-phenylethanamine  (cytosol)
   Genes: WP_001005548.1 or SEEE8B1_RS39695

19. Phenethylamine Oxidase, EC 1.4.3.21, 1.4.3.4, 1.4.3.6
   H2O + O2 + 2-phenylethanamine → Hydrogen peroxide + Ammonium + phenylacetaldehyde  (cytosol)
   Genes: WP_001094307.1

20. L-Phenylalanine ammonia-lyase
   L-phenylalanine ⇌ trans-Cinnamate + Ammonium  (cytosol)
   Genes: WP_001095241.1 or SEEE8B1_RS26525

Genes: 930769.3.2006_10_13.peg, 930769.3.2008_10_23.peg, 930769.3.1863.peg, SEEE8B1_RS44595, SEEE8B1_RS32915, SEEE8B1_RS33830, WP_000439826.1, SEEE8B1_RS28980, SEEE8B1_RS44545, SEEE8B1_RS46000, WP_000581213.1, SEEE8B1_RS36595, 930769.3.2118_21.peg, 930769.3.307_16.peg, 930769.3.3264_21.peg, 930769.3.3708_21.peg, 930769.3.4103_21.peg, 930769.3.4657_20.peg, 930769.3.927_21.peg, WP_001094307.1, WP_001005548.1, SEEE8B1_RS39695, 930769.3.3728_6.peg, WP_001095241.1, SEEE8B1_RS26525, WP_000383488.1, SEEE8B1_RS43435, SEEE8B1_RS44540, WP_000166716.1, SEEE8B1_RS25555, WP_000451194.1, 930769.3.1319_3.peg, 930769.3.976_1.peg